One subsystem of pair3_60-190GAP (csiro/PLUM), a genome-scale metabolic model of Pseudomonas aeruginosa PAO1: 4 reactions and 6 genes.
The model file names no subsystems; reactions are grouped by the subsystem or pathway that their identifiers have in BiGG, VMH, KEGG or MetaCyc, so a group may be only a fragment of its pathway.

reaction | equation | compartment | EC | gene rule | PMID
allantoinase | Allantoin + H2O → Allantoate + H+ | cytosol | 3.5.2.5 | - | -
Cyanate aminohydrolase | Cyanate + 3 H+ + Bicarbonate → 2 CO2 + Ammonium | cytosol | 4.2.1.104 | cynS | -
nitrite reductase (NO forming) | Ferrocytochrome c + 2 H+ + Nitrite → Ferricytochrome c + H2O + Nitric oxide | cytosol | - | nirF and nirJ and nirL and nirS | -
Ureidoglycolate hydrolase | H2O + 2 H+ + (-)-Ureidoglycolate → CO2 + Glyoxylate + 2 Ammonium | cytosol | 3.5.1.116, 3.5.3.19 | PA1514 | -

Genes: cynS, nirF, nirJ, nirL, nirS, PA1514

Subsystem: Nitrogen metabolism